Glycolysis / Gluconeogenesis in Pseudomonas putida KT2440
Subsystem of m9-EX_fer_e:2.91Context_Model (extrevaro/e-merlin), a genome-scale metabolic model of Pseudomonas putida KT2440. It holds 9 reactions and 12 genes.
The model file names no subsystems; reactions are grouped by the subsystem or pathway that their identifiers have in BiGG, VMH, KEGG or MetaCyc, so a group may be only a fragment of its pathway.

1. Enolase, EC 4.2.1.11
   D-Glycerate 2-phosphate <-> H2O + Phosphoenolpyruvate  (cytosol)
   Genes: PP_1612

2. Pyruvate kinase, EC 2.7.1.40
   ADP C10H12N5O10P2 + H+ + Phosphoenolpyruvate -> ATP C10H12N5O13P3 + Pyruvate  (cytosol)
   Genes: PP_1362 or PP_4301

3. Fructose-bisphosphate aldolase, EC 4.1.2.13
   D-Fructose 1,6-bisphosphate <-> Dihydroxyacetone phosphate + Glyceraldehyde 3-phosphate  (cytosol)
   Genes: PP_4960

4. Triose-phosphate isomerase, EC 5.3.1.1
   Dihydroxyacetone phosphate <-> Glyceraldehyde 3-phosphate  (cytosol)
   Genes: PP_4715

5. Glyceraldehyde-3-phosphate dehydrogenase (NAD(P)+) (phosphorylating), EC 1.2.1.13, 1.2.1.59
   3-Phospho-D-glyceroyl phosphate + H+ + NADPH <-> Glyceraldehyde 3-phosphate + NADP+ + Phosphate  (cytosol)
   Genes: PP_0665 or PP_3443

6. Fructose-bisphosphatase, EC 3.1.3.11
   D-Fructose 1,6-bisphosphate + H2O -> D-Fructose 6-phosphate + Phosphate  (cytosol)
   Genes: PP_5040

7. Glucose-6-phosphate isomerase, EC 5.3.1.9
   D-Glucose 6-phosphate <-> D-Fructose 6-phosphate  (cytosol)
   Genes: PP_1808 or PP_4701

8. Phosphoglycerate mutase, EC 5.4.2.1, 5.4.2.11, 5.4.2.12
   D-Glycerate 2-phosphate <-> 3-Phospho-D-glycerate  (cytosol)
   Genes: PP_5056

9. Phosphoglycerate kinase, EC 2.7.2.3
   3-Phospho-D-glycerate + ATP C10H12N5O13P3 <-> 3-Phospho-D-glyceroyl phosphate + ADP C10H12N5O10P2  (cytosol)
   Genes: PP_4963